sucrose biosynthesis II in an organism or community that the file does not name
Subsystem of 1_base (AuReMe/MeneVal), a genome-scale metabolic model of an organism or community that the file does not name. It holds 5 reactions and 13 genes.

1. UTP--glucose-1-phosphate uridylyltransferase (GLUC1PURIDYLTRANS-RXN)
   α-D-glucopyranose 1-phosphate + H+ + UTP ⇌ UDP-α-D-glucose + diphosphate  (cytosol)
   Genes: (c2567) or (c1700)

2. Glucokinase (GLUCOKIN-RXN)
   D-glucopyranose + ATP → D-glucopyranose 6-phosphate + ADP + H+  (cytosol)
   Genes: (c1394) or (c1657) or (c2927) or (c3976) or (c1658) or (c0751) or (c1985)

3. Glucose-6-phosphate isomerase (PGLUCISOM-RXN)
   D-glucopyranose 6-phosphate ⇌ β-D-fructofuranose 6-phosphate  (cytosol)
   Genes: c4991

4. Phosphoglucomutase (PHOSPHOGLUCMUT-RXN)
   α-D-glucopyranose 1-phosphate ⇌ D-glucopyranose 6-phosphate  (cytosol)
   Genes: (c0775) or (c3932)

5. 4-alpha-glucanotransferase (RXN-14354)
   a plant soluble heteroglycan + D-glucopyranose ⇌ a plant soluble heteroglycan + maltose  (cytosol)
   Genes: c4193

Genes: c2567, c1700, c1394, c1657, c2927, c3976, c1658, c0751, c1985, c4991, c0775, c3932, c4193